1262741.0 (lanl/friendlyNets): Purine metabolism
Organism: Bacteroides sp. CAG:530
59 reactions and 44 genes.
The model file names no subsystems; reactions are grouped by the subsystem or pathway that their identifiers have in BiGG, VMH, KEGG or MetaCyc, so a group may be only a fragment of its pathway.

1. XTP pyrophosphohydrolase, EC 3.6.1.-, 3.6.1.19, 3.6.1.66
   XTP + H2O → XMP + PPi + 2 H+  (cytosol)
   Genes: CDA77452.1

2. Xanthosine-5'-phosphate:L-glutamine amido-ligase (AMP-forming), EC 6.3.5.2
   H2O + ATP + L-Glutamine + XMP → PPi + AMP + L-Glutamate + 3 H+ + GMP  (cytosol)
   Genes: CDA76388.1 or CDA76388.1

3. Guanosine 5'-monophosphate phosphohydrolase, EC 3.1.3.5
   GMP + H2O → Guanosine + Phosphate  (cytosol)
   Genes: CDA76717.1 or CDA76408.1 or CDA76409.1 or CDA77667.1

4. guanosine:phosphate alpha-D-ribosyltransferase, EC 2.4.2.1, 2.4.2.15
   Phosphate + Guanosine ⇌ Guanine + Ribose 1-phosphate  (cytosol)
   Genes: CDA77257.1 or CDA77741.1

5. GMP:diphosphate 5-phospho-alpha-D-ribosyltransferase, EC 2.4.2.22, 2.4.2.7, 2.4.2.8
   PRPP + Guanine → PPi + H+ + GMP  (cytosol)
   Genes: CDA77148.1

6. ATP:GMP phosphotransferase, EC 2.7.4.8
   ATP + H+ + GMP ⇌ ADP + GDP  (cytosol)
   Genes: CDA74939.1

7. Deoxyguanosine:orthophosphate ribosyltransferase, EC 2.4.2.1, 2.4.2.4
   Phosphate + Deoxyguanosine ⇌ Guanine + deoxyribose-1-phosphate  (cytosol)
   Genes: CDA77257.1 or CDA77741.1

8. Guanine aminohydrolase, EC 3.5.4.3
   H2O + H+ + Guanine → NH3 + XAN  (cytosol)
   Genes: CDA77413.1

9. XMP:pyrophosphate phosphoribosyltransferase, EC 2.4.2.22, 2.4.2.8
   PRPP + XAN → PPi + H+ + XMP  (cytosol)
   Genes: CDA74880.1

10. Xanthosine 5'-phosphate phosphohydrolase, EC 3.1.3.5
   H2O + XMP → Xanthosine + Phosphate  (cytosol)
   Genes: CDA77667.1 or CDA76717.1 or CDA76408.1 or CDA76409.1

11. Xanthosine:orthophosphate ribosyltransferase, EC 2.4.2.-, 2.4.2.1
   Phosphate + Xanthosine ⇌ XAN + Ribose 1-phosphate  (cytosol)
   Genes: CDA77257.1 or CDA77741.1

12. inosine:phosphate alpha-D-ribosyltransferase, EC 2.4.2.1, 2.4.2.15
   Inosine + Phosphate ⇌ Ribose 1-phosphate + HYXN  (cytosol)
   Genes: CDA77257.1 or CDA77741.1

13. IMP:diphosphate phospho-D-ribosyltransferase, EC 2.4.2.8
   PRPP + HYXN → IMP + PPi + H+  (cytosol)
   Genes: CDA77148.1

14. IMP:L-aspartate ligase (GDP-forming), EC 6.3.4.4
   GTP + L-Aspartate + IMP → Phosphate + GDP + 2 H+ + Adenylosuccinate  (cytosol)
   Genes: CDA75901.1

15. N6-(1,2-dicarboxyethyl)AMP AMP-lyase (fumarate-forming), EC 4.3.2.2
   Adenylosuccinate ⇌ AMP + Fumarate  (cytosol)
   Genes: CDA74601.1 or CDA74601.1

16. 1-(5'-Phosphoribosyl)-5-amino-4-(N-succinocarboxamide)-imidazole AMP-lyase, EC 4.3.2.2
   SAICAR ⇌ H+ + Fumarate + AICAR  (cytosol)
   Genes: CDA74601.1

17. 1-(5'-Phosphoribosyl)-5-amino-4-imidazolecarboxamide:pyrophosphate phosphoribosyltransferase, EC 2.4.2.7
   AICAR + PPi + H+ ⇌ 5-Amino-4-imidazolecarboxyamide + PRPP  (cytosol)
   Genes: CDA77443.1

18. AMP:diphosphate phospho-D-ribosyltransferase, EC 2.4.2.7, 2.4.2.8
   PRPP + Adenine → PPi + AMP + H+  (cytosol)
   Genes: CDA77443.1

19. 5-phosphoribosylamine:diphosphate phospho-alpha-D-ribosyltransferase (glutamate-amidating), EC 2.4.2.14
   H2O + L-Glutamine + PRPP → 5-Phosphoribosylamine + PPi + L-Glutamate + H+  (cytosol)
   Genes: CDA76383.1 or CDA76847.1

20. 5-Phospho-D-ribosylamine:glycine ligase (ADP-forming), EC 6.3.4.13
   ATP + Glycine + 5-Phosphoribosylamine → GAR + ADP + Phosphate + H+  (cytosol)
   Genes: CDA78066.1

21. 10-Formyltetrahydrofolate:5'-phosphoribosyl-5-amino-4-imidazolecarboxamide formyltransferase, EC 2.1.2.3
   10-Formyltetrahydrofolate + AICAR ⇌ Tetrahydrofolate + FAICAR  (cytosol)
   Genes: CDA78167.1 or CDA77159.1

22. IMP 1,2-hydrolase (decyclizing), EC 2.1.2.3, 3.5.4.10
   H2O + IMP ⇌ FAICAR  (cytosol)
   Genes: CDA78167.1

23. Inosine 5'-monophosphate phosphohydrolase, EC 3.1.3.5, 3.1.3.99
   H2O + IMP → Phosphate + Inosine  (cytosol)
   Genes: CDA77667.1 or CDA76717.1 or CDA76408.1 or CDA76409.1

24. IMP:NAD+ oxidoreductase, EC 1.1.1.205
   H2O + NAD + IMP ⇌ NADH + H+ + XMP  (cytosol)
   Genes: CDA77084.1

25. Deoxyinosine:orthophosphate ribosyltransferase, EC 2.4.2.1, 2.4.2.4
   Phosphate + Deoxyinosine ⇌ HYXN + deoxyribose-1-phosphate  (cytosol)
   Genes: CDA77257.1 or CDA77741.1

26. Deoxyadenosine:orthophosphate ribosyltransferase, EC 2.4.2.1
   Phosphate + Deoxyadenosine ⇌ deoxyribose-1-phosphate + Adenine  (cytosol)
   Genes: CDA77257.1 or CDA77741.1

27. AMP phosphoribohydrolase, EC 3.2.2.4
   H2O + AMP ⇌ ribose-5-phosphate + Adenine  (cytosol)
   Genes: CDA75100.1

28. Adenosine:phosphate alpha-D-ribosyltransferase, EC 2.4.2.1
   Phosphate + Adenosine ⇌ Adenine + Ribose 1-phosphate  (cytosol)
   Genes: CDA77257.1 or CDA77741.1

29. guanosine-3',5'-bis(diphosphate) 3'-diphosphohydrolase, EC 3.1.7.2
   Guanosine 3',5'-bis(diphosphate) + H2O → PPi + GDP  (cytosol)
   Genes: CDA76993.1 or CDA77673.1 or CDA75830.1 or CDA75195.1

30. Inosine 5'-triphosphate pyrophosphohydrolase, EC 3.6.1.-, 3.6.1.19, 3.6.1.8
   ITP + H2O → PPi + 2 H+ + IMP  (cytosol)
   Genes: CDA77452.1

31. ATP:AMP phosphotransferase, EC 2.7.4.3
   ATP + AMP + H+ ⇌ 2 ADP  (cytosol)
   Genes: CDA77149.1

32. 2'-Deoxyguanosine 5'-triphosphate:oxydized-thioredoxin 2'-oxidoreductase, EC 1.17.4.2
   GTP + trdrd → H2O + dGTP + trdox  (cytosol)
   Genes: CDA74641.1

33. dGTP:pyruvate 2-O-phosphotransferase, EC 2.7.1.40
   dGTP + Pyruvate ⇌ dGDP + Phosphoenolpyruvate + H+  (cytosol)
   Genes: CDA76899.1

34. dATP:pyruvate 2-O-phosphotransferase, EC 2.7.1.40
   Pyruvate + dATP ⇌ Phosphoenolpyruvate + H+ + dADP  (cytosol)
   Genes: CDA76899.1

35. ATP:dAMP phosphotransferase, EC 2.7.4.11, 2.7.4.3
   dAMP + ATP + H+ ⇌ ADP + dADP  (cytosol)
   Genes: CDA77149.1

36. ATP:(d)GMP phosphotransferase, EC 2.7.4.12, 2.7.4.8
   ATP + H+ + dGMP ⇌ ADP + dGDP  (cytosol)
   Genes: CDA74939.1

37. 2'-Deoxyguanosine 5'-triphosphate diphosphohydrolase, EC 3.6.1.-, 3.6.1.19
   H2O + dGTP → PPi + 2 H+ + dGMP  (cytosol)
   Genes: CDA76675.1

38. 2'-Deoxyguanosine 5'-monophosphate phosphohydrolase, EC 3.1.3.5
   dGMP + H2O → Deoxyguanosine + Phosphate  (cytosol)
   Genes: CDA77667.1 or CDA76717.1 or CDA76408.1 or CDA76409.1

39. Adenosine 5'-monophosphate phosphohydrolase, EC 3.1.3.5
   H2O + AMP → Phosphate + Adenosine  (cytosol)
   Genes: CDA76717.1 or CDA76408.1 or CDA76409.1 or CDA77667.1

40. 5-carboxyamino-1-(5-phospho-D-ribosyl)imidazole carboxymutase, EC 5.4.99.18
   5-phosphoribosyl-5-carboxyaminoimidazole ⇌ 5'-Phosphoribosyl-4-carboxy-5-aminoimidazole  (cytosol)
   Genes: CDA75070.1

41. 1-(5-Phosphoribosyl)-5-amino-4-carboxyimidazole:L-aspartate ligase (ADP-forming), EC 6.3.2.6
   5'-Phosphoribosyl-4-carboxy-5-aminoimidazole + ATP + L-Aspartate → SAICAR + ADP + Phosphate + H+  (cytosol)
   Genes: CDA75539.1

42. ATP:sulfate adenylyltransferase, EC 2.7.7.4
   ATP + Sulfate → PPi + APS  (cytosol)
   Genes: CDA76483.1 or CDA76484.1

43. ATP:adenylylsulfate 3'-phosphotransferase, EC 2.7.1.25
   ATP + APS → 3-phosphoadenylylsulfate + ADP + H+  (cytosol)
   Genes: CDA76482.1

44. GTP:pyruvate 2-O-phosphotransferase, EC 2.7.1.40
   Pyruvate + GTP → GDP + Phosphoenolpyruvate + H+  (cytosol)
   Genes: CDA76899.1

45. ATP:GTP 3'-diphosphotransferase, EC 2.7.6.5
   ATP + GTP → Guanosine 5'-triphosphate,3'-diphosphate + AMP + 2 H+  (cytosol)
   Genes: CDA75672.1 or CDA76993.1 or CDA77673.1 or CDA75830.1 or CDA75195.1

46. ATP diphosphate-lyase (cyclizing; 3',5'-cyclic-AMP-forming), EC 4.6.1.1
   ATP → cAMP + PPi + H+  (cytosol)
   Genes: CDA75822.1 or CDA77621.1

47. 2',3'-Cyclic AMP 3'-nucleotidohydrolase, EC 3.1.4.16
   2',3'-Cyclic AMP + H2O → 3'-AMP + H+  (cytosol)
   Genes: CDA76717.1

48. 2',3'-Cyclic GMP 3'-nucleotidohydrolase, EC 3.1.4.16
   2',3'-Cyclic GMP + H2O → Gp + H+  (cytosol)
   Genes: CDA76717.1

49. GTP phosphohydrolase (vesicle-releasing), EC 3.6.1.15, 3.6.1.5, 3.6.5.1
   H2O + GTP → Phosphate + GDP + H+  (cytosol)
   Genes: CDA75859.1

50. 5'-Phosphoribosylformylglycinamide:L-glutamine amido-ligase (ADP-forming), EC 6.3.5.3
   N-Formyl-GAR + H2O + ATP + L-Glutamine → ADP + Phosphate + L-Glutamate + H+ + 5'-Phosphoribosylformylglycinamidine  (cytosol)
   Genes: CDA76825.1 and CDA76825.1

51. 2-(Formamido)-N1-(5-phosphoribosyl)acetamidine cyclo-ligase (ADP-forming), EC 6.3.3.1
   5'-Phosphoribosylformylglycinamidine + ATP → AIR + ADP + Phosphate + H+  (cytosol)
   Genes: CDA76444.1

52. 2'-Deoxyadenosine 5'-monophosphate phosphohydrolase, EC 3.1.3.5
   H2O + dAMP → Phosphate + Deoxyadenosine  (cytosol)
   Genes: CDA76717.1 or CDA76408.1 or CDA76409.1 or CDA77667.1

53. GTP diphosphohydrolase (diphosphate-forming), EC 3.6.1.19, 3.6.1.8
   H2O + GTP → PPi + 2 H+ + GMP  (cytosol)
   Genes: CDA76675.1

54. 2'-Deoxyguanosine 5'-diphosphate:oxidized-thioredoxin 2'-oxidoreductase, EC 1.17.4.1
   GDP + trdrd → H2O + dGDP + trdox  (cytosol)
   Genes: CDA75457.1 or CDA75018.1 or CDA76375.1

55. ATP diphosphohydrolase (diphosphate-forming), EC 3.6.1.8
   H2O + ATP → PPi + AMP + 2 H+  (cytosol)
   Genes: CDA76675.1

56. 2'-Deoxyinosine-5'-triphosphate pyrophosphohydrolase, EC 3.6.1.-, 3.6.1.19
   dITP + H2O → dIMP + PPi + 2 H+  (cytosol)
   Genes: CDA77452.1

57. 2'-Deoxyadenosine 5'-triphosphate:oxydized-thioredoxin 2'-oxidoreductase, EC 1.17.4.2
   ATP + trdrd → H2O + dATP + trdox  (cytosol)
   Genes: CDA74641.1

58. rxn04457
   5-Hydroxy-2-oxo-4-ureido-2,5-dihydro-1H-imidazole-5-carboxylate → (R)-Allantoin + CO2  (cytosol)

59. ATP:GDP phosphotransferase, EC 2.7.4.6
   ATP + GDP → ADP + GTP  (cytosol)

Genes: CDA77148.1, CDA77257.1, CDA77741.1, CDA74601.1, CDA77443.1, CDA77452.1, CDA76482.1, CDA76993.1, CDA77673.1, CDA75830.1, CDA75195.1, CDA77149.1, CDA76717.1, CDA76408.1, CDA76409.1, CDA77667.1, CDA75100.1, CDA76899.1, CDA76388.1, CDA74641.1, CDA76383.1, CDA76847.1, CDA75901.1, CDA74939.1, CDA75539.1, CDA74880.1, CDA78167.1, CDA75070.1, CDA78066.1, CDA76483.1, CDA76484.1, CDA75672.1, CDA75822.1, CDA77621.1, CDA76444.1, CDA77159.1, CDA77084.1, CDA75859.1, CDA76675.1, CDA76825.1, CDA75457.1, CDA75018.1, CDA76375.1, CDA77413.1